Pathway: Carbapenem biosynthesis - Shigella flexneri Shi06HN006 (serotype Yv)
KEGG pathway sfs00332
Organism: Shigella flexneri Shi06HN006 (serotype Yv) (Prokaryotes > Bacteria > Enterobacteria > Shigella)
The steps and any description are KEGG's general ones. This genome's genes are matched to them by orthology.
Class: Metabolism > Biosynthesis of other secondary metabolites

Carbapenems are broad-spectrum beta-lactam antibiotics, which are often considered as the antibiotics of last resort. A naturally occurring carbapenem, thienamycin, was first discovered in Streptomyces cattleya. This diagram shows how a simple carbapenem, carbapenem-3-carboxylate, is synthesized from malonyl-CoA and pyrroline-5-carboxylate. For structurally complex carbapenems, such as thienamycin, olivanic acid, epi-thienamycin and carbapenems of the OA-6129 group, uncertainty remains about the mechanism and timing for the inversion of the C-5 carbapenam bridgehead, the desaturation of the C-2/C-3 bond and the attachment of the C-2 and C-6 side chains.

## Reactions
  L-Glutamate => L-Glutamyl 5-phosphate. ATP + L-Glutamate <=> ADP + L-Glutamyl 5-phosphate (R00239, EC 2.7.2.11). Catalysed by glutamate 5-kinase: SFyv_0401.
  L-Glutamyl 5-phosphate => L-Glutamate 5-semialdehyde. L-Glutamate 5-semialdehyde + Orthophosphate + NADP+ <=> L-Glutamyl 5-phosphate + NADPH + H+ (R03313, EC 1.2.1.41). Catalysed by glutamate-5-semialdehyde dehydrogenase: SFyv_0402.
